One subsystem of Lactobacillus pobuzihii strain NBRC 103219 (Tjmoutinho/Lactobacillus), a genome-scale metabolic model of Ligilactobacillus pobuzihii: 12 reactions and 20 genes.
The model file names no subsystems; reactions are grouped by the subsystem or pathway that their identifiers have in BiGG, VMH, KEGG or MetaCyc, so a group may be only a fragment of its pathway.

1. ATP:D-ribulose 5-phosphotransferase, EC 2.7.1.16, 2.7.1.47
   ATP + D-Ribulose <-> ADP + H+ + D-Ribulose5-phosphate  (cytosol)
   Genes: 449659_._4_._peg_._1971 or 449659_._4_._peg_._1366

2. D-xylose aldose-ketose-isomerase, EC 5.3.1.5
   Xylose <-> D-Lyxulose  (cytosol)
   Genes: 449659_._4_._peg_._520

3. UTP:alpha-D-glucose-1-phosphate uridylyltransferase, EC 2.7.7.9
   UTP + Glucose-1-phosphate <-> PPi + UDP-glucose  (cytosol)
   Genes: 449659_._4_._peg_._1333 or 449659_._4_._peg_._1699 or 449659_._4_._peg_._1708 or 449659_._4_._peg_._1709 or 449659_._4_._peg_._1840

4. UDP-glucose:NAD+ 6-oxidoreductase, EC 1.1.1.22
   H2O + 2 NAD + UDP-glucose <-> 2 NADH + 3 H+ + UDPglucuronate  (cytosol)
   Genes: 449659_._4_._peg_._1711

5. 2-Dehydro-3-deoxy-D-gluconate:NAD+ 5-oxidoreductase, EC 1.1.1.125, 1.1.1.127
   NAD + 2-keto-3-deoxygluconate <-> NADH + H+ + 2,5-Diketo-3-deoxy-D-gluconate  (cytosol)
   Genes: 449659_._4_._peg_._1088 or 449659_._4_._peg_._1088

6. ATP:L-xylulose 1-phosphotransferase, EC 2.7.1.5
   ATP + L-Lyxulose <-> ADP + H+ + L-Xylulose 1-phosphate  (cytosol)
   Genes: 449659_._4_._peg_._501

7. L-xylulose 1-phosphate glycolaldehyde-lyase (glycerone-phosphate-forming), EC 4.1.2.19
   L-Xylulose 1-phosphate <-> Glycerone-phosphate + Glycolaldehyde  (cytosol)
   Genes: 449659_._4_._peg_._1021

8. L-Arabitol:NADP+ 1-oxidoreductase, EC 1.1.1.21
   NADP + L-Lyxitol <-> NADPH + H+ + L-Arabinose  (cytosol)
   Genes: 449659_._4_._peg_._1432 or 449659_._4_._peg_._1798 or 449659_._4_._peg_._1932

9. L-Arabinose aldose-ketose-isomerase, EC 5.3.1.4
   L-Arabinose <-> L-Ribulose  (cytosol)
   Genes: 449659_._4_._peg_._1969 or 449659_._4_._peg_._1200

10. ATP:L-ribulose 5-phosphotransferase, EC 2.7.1.16
   ATP + L-Ribulose <-> ADP + H+ + L-ribulose-5-phosphate  (cytosol)
   Genes: 449659_._4_._peg_._1971

11. L-ribulose-5-phosphate 4-epimerase, EC 5.1.3.4
   L-ribulose-5-phosphate <-> D-Xylulose5-phosphate  (cytosol)
   Genes: 449659_._4_._peg_._1970

12. L-ribulose-5-phosphate 3-epimerase, EC 5.-.-.-, 5.1.3.1, 5.1.3.22
   L-ribulose-5-phosphate <-> L-Xylulose 5-phosphate  (cytosol)
   Genes: 449659_._4_._peg_._1072 or 449659_._4_._peg_._1589

Genes: 449659_._4_._peg_._1711, 449659_._4_._peg_._1970, 449659_._4_._peg_._1971, 449659_._4_._peg_._1366, 449659_._4_._peg_._1969, 449659_._4_._peg_._1200, 449659_._4_._peg_._520, 449659_._4_._peg_._1333, 449659_._4_._peg_._1699, 449659_._4_._peg_._1708, 449659_._4_._peg_._1709, 449659_._4_._peg_._1840, 449659_._4_._peg_._1088, 449659_._4_._peg_._501, 449659_._4_._peg_._1072, 449659_._4_._peg_._1589, 449659_._4_._peg_._1432, 449659_._4_._peg_._1798, 449659_._4_._peg_._1932, 449659_._4_._peg_._1021

Subsystem: Pentose and glucuronate interconversions